Glycerophospholipid metabolism in Lactobacillus reuteri I49 (part 2 of 2)
Subsystem of AGORA2 Lactobacillus reuteri I49, a genome-scale metabolic model of Lactobacillus reuteri I49, version 2.01. It holds 155 reactions and 16 genes.
Reactions are grouped by the subsystem they have in other AGORA2 strains.

78. anteisoheptadecanoyl-Phosphatidylglycerophosphate phosphohydrolase (PGPPAI17), EC 3.1.3.27
   H2O + Phosphatidylglycerophosphate (14-methyl-hexadecanoyl, anteiso-C17) → Phosphatidylglycerol (14-methyl-hexadecanoyl, anteiso-C17) + phosphate  (cytoplasm)
   Genes: Lactobacillus_reuteri_I49__.RAST.CDS.1784

79. anteisoheptadecanoyl-CDPdiacylglycerol-serine O-phosphatidyltransferase (PSSAAI17), EC 2.7.8.8
   CDP-1,2-dianteisoheptadecanoylglycerol (14-methyl-hexadecanoyl, anteiso-C17) + L-serine → CMP + H+ + Phosphatidylserine (14-methyl-hexadecanoyl, anteiso-C17)  (cytoplasm)

80. anteisoheptadecanoyl-phosphatidylserine decarboxylase (PSDAI17), EC 4.1.1.65
   H+ + Phosphatidylserine (14-methyl-hexadecanoyl, anteiso-C17) → CO2 + Phosphatidylethanolamine (14-methyl-hexadecanoyl, anteiso-C17)  (cytoplasm)

81. isotetradecanoyl-glycerol-3-phosphate O-acyltransferase (G3PATI14), EC 2.3.1.15
   Glycerol 3-phosphate + H+ + fa1coa,Iso-C14:0 CoA Isotetradecanoyl-CoA → 1-isotetradecanoyl-sn-glycerol 3-phosphate (12-methyl-tridecanoyl, iso-C14) + CoA  (cytoplasm)
   Genes: Lactobacillus_reuteri_I49__.RAST.CDS.807 and Lactobacillus_reuteri_I49__.RAST.CDS.487

82. isotetradecanoyl-1-acylglycerol-3-phosphate O-acyltransferase (ACOAAGPATI14), EC 2.3.1.51
   1-isotetradecanoyl-sn-glycerol 3-phosphate (12-methyl-tridecanoyl, iso-C14) + fa1coa,Iso-C14:0 CoA Isotetradecanoyl-CoA → CoA + H+ + 1,2-diisotetradecanoyl-sn-glycerol 3-phosphate (12-methyl-tridecanoyl, iso-C14)  (cytoplasm)
   Genes: Lactobacillus_reuteri_I49__.RAST.CDS.394

83. isotetradecanoyl-phosphatidate cytidylyltransferase (DASYNI14), EC 2.7.7.41
   CTP + H+ + 1,2-diisotetradecanoyl-sn-glycerol 3-phosphate (12-methyl-tridecanoyl, iso-C14) → CDP-1,2-diisotetradecanoylglycerol (12-methyl-tridecanoyl, iso-C14) + Diphosphate  (cytoplasm)
   Genes: Lactobacillus_reuteri_I49__.RAST.CDS.403

84. isotetradecanoyl-CDPdiacylglycerolsn-glycerol-3-phosphate 3-phosphatidyltransferase (PGSAI14), EC 2.7.8.5
   CDP-1,2-diisotetradecanoylglycerol (12-methyl-tridecanoyl, iso-C14) + Glycerol 3-phosphate → CMP + H+ + Phosphatidylglycerophosphate (12-methyltridecanoyl, iso-C14)  (cytoplasm)
   Genes: Lactobacillus_reuteri_I49__.RAST.CDS.239

85. isotetradecanoyl-Phosphatidylglycerophosphate phosphohydrolase (PGPPI14), EC 3.1.3.27
   H2O + Phosphatidylglycerophosphate (12-methyltridecanoyl, iso-C14) → Phosphatidylglycerol (12-methyltridecanoyl, iso-C14) + phosphate  (cytoplasm)
   Genes: Lactobacillus_reuteri_I49__.RAST.CDS.1784

86. isopentadecanoyl-glycerol-3-phosphate O-acyltransferase (G3PATI15), EC 2.3.1.15
   Glycerol 3-phosphate + H+ + fa3coa,Iso-C15:0 CoA Isopentadecanoyl-CoA → 1-isopentadecanoyl-sn-glycerol 3-phosphate (13-methyl-tetradecanoyl, iso-C15) + CoA  (cytoplasm)
   Genes: Lactobacillus_reuteri_I49__.RAST.CDS.807 and Lactobacillus_reuteri_I49__.RAST.CDS.487

87. isopentadecanoyl-1-acylglycerol-3-phosphate O-acyltransferase (ACOAAGPATI15), EC 2.3.1.51
   1-isopentadecanoyl-sn-glycerol 3-phosphate (13-methyl-tetradecanoyl, iso-C15) + fa3coa,Iso-C15:0 CoA Isopentadecanoyl-CoA → CoA + H+ + 1,2-diisopentadecanoyl-sn-glycerol 3-phosphate (13-methyl-tetradecanoyl, iso-C15)  (cytoplasm)
   Genes: Lactobacillus_reuteri_I49__.RAST.CDS.394

88. isopentadecanoyl-phosphatidate cytidylyltransferase (DASYNI15), EC 2.7.7.41
   CTP + H+ + 1,2-diisopentadecanoyl-sn-glycerol 3-phosphate (13-methyl-tetradecanoyl, iso-C15) → CDP-1,2-diisopentadecanoylglycerol (13-methyl-tetradecanoyl, iso-C15) + Diphosphate  (cytoplasm)
   Genes: Lactobacillus_reuteri_I49__.RAST.CDS.403

89. isopentadecanoyl-CDPdiacylglycerolsn-glycerol-3-phosphate 3-phosphatidyltransferase (PGSAI15), EC 2.7.8.5
   CDP-1,2-diisopentadecanoylglycerol (13-methyl-tetradecanoyl, iso-C15) + Glycerol 3-phosphate → CMP + H+ + Phosphatidylglycerophosphate (13-methyltetradecanoyl, iso-C15)  (cytoplasm)
   Genes: Lactobacillus_reuteri_I49__.RAST.CDS.239

90. isopentadecanoyl-Phosphatidylglycerophosphate phosphohydrolase (PGPPI15), EC 3.1.3.27
   H2O + Phosphatidylglycerophosphate (13-methyltetradecanoyl, iso-C15) → Phosphatidylglycerol (13-methyltetradecanoyl, iso-C15) + phosphate  (cytoplasm)
   Genes: Lactobacillus_reuteri_I49__.RAST.CDS.1784

91. isohexadecanoyl-glycerol-3-phosphate O-acyltransferase (G3PATI16), EC 2.3.1.15
   Glycerol 3-phosphate + H+ + fa6coa,Iso-C16:0 CoA Isohexadecanoyl-CoA → 1-isohexadecanoyl-sn-glycerol 3-phosphate (14-methyl-pentadecanoyl, iso-C16) + CoA  (cytoplasm)
   Genes: Lactobacillus_reuteri_I49__.RAST.CDS.807 and Lactobacillus_reuteri_I49__.RAST.CDS.487

92. isohexadecanoyl-1-acylglycerol-3-phosphate O-acyltransferase (ACOAAGPATI16), EC 2.3.1.51
   1-isohexadecanoyl-sn-glycerol 3-phosphate (14-methyl-pentadecanoyl, iso-C16) + fa6coa,Iso-C16:0 CoA Isohexadecanoyl-CoA → CoA + H+ + 1,2-diisohexadecanoyl-sn-glycerol 3-phosphate (14-methyl-pentadecanoyl, iso-C16)  (cytoplasm)
   Genes: Lactobacillus_reuteri_I49__.RAST.CDS.394

93. isohexadecanoyl-phosphatidate cytidylyltransferase (DASYNI16), EC 2.7.7.41
   CTP + H+ + 1,2-diisohexadecanoyl-sn-glycerol 3-phosphate (14-methyl-pentadecanoyl, iso-C16) → CDP-1,2-diisohexadecanoylglycerol (14-methyl-pentadecanoyl, iso-C16) + Diphosphate  (cytoplasm)
   Genes: Lactobacillus_reuteri_I49__.RAST.CDS.403

94. isohexadecanoyl-CDPdiacylglycerolsn-glycerol-3-phosphate 3-phosphatidyltransferase (PGSAI16), EC 2.7.8.5
   CDP-1,2-diisohexadecanoylglycerol (14-methyl-pentadecanoyl, iso-C16) + Glycerol 3-phosphate → CMP + H+ + Phosphatidylglycerophosphate (14-methylpentadecanoyl, iso-C16)  (cytoplasm)
   Genes: Lactobacillus_reuteri_I49__.RAST.CDS.239

95. isohexadecanoyl-Phosphatidylglycerophosphate phosphohydrolase (PGPPI16), EC 3.1.3.27
   H2O + Phosphatidylglycerophosphate (14-methylpentadecanoyl, iso-C16) → Phosphatidylglycerol (14-methylpentadecanoyl, iso-C16) + phosphate  (cytoplasm)
   Genes: Lactobacillus_reuteri_I49__.RAST.CDS.1784

96. isoheptadecanoyl-glycerol-3-phosphate O-acyltransferase (G3PATI17), EC 2.3.1.15
   Glycerol 3-phosphate + fa11coa, Iso-C17:0 CoA Isoheptadecanoyl-CoA → 1-isoheptadecanoyl-sn-glycerol 3-phosphate (15-methyl-hexadecanoyl, iso-C17) + CoA  (cytoplasm)
   Genes: Lactobacillus_reuteri_I49__.RAST.CDS.807 and Lactobacillus_reuteri_I49__.RAST.CDS.487

97. glycerol-3-phosphate cytidylyltransferase (G3PCT), EC 2.7.7.39
   CTP + Glycerol 3-phosphate + H+ → CDPglycerol + Diphosphate  (cytoplasm)

98. Glycerol-3-Phosphate Dehydrogenase (NAD) (G3PD1), EC 1.1.1.94
   Glycerol 3-phosphate + NAD+ ⇌ Dihydroxyacetone phosphate + H+ + NADH  (cytoplasm)
   Genes: Lactobacillus_reuteri_I49__.RAST.CDS.68

99. Alkaline Phosphatase (ALKP), EC 3.1.3.1
   Dihydroxyacetone phosphate + H2O → glycerone + phosphate  (cytoplasm)
   Genes: Lactobacillus_reuteri_I49__.RAST.CDS.1398

100. glycerol-3-phosphate dehydrogenase (NADP) (G3PD2), EC 1.1.1.94
   Glycerol 3-phosphate + NADP+ → Dihydroxyacetone phosphate + H+ + NADPH  (cytoplasm)
   Genes: Lactobacillus_reuteri_I49__.RAST.CDS.68

101. isoheptadecanoyl-CDPdiacylglycerol-serine O-phosphatidyltransferase (PSSAI17), EC 2.7.8.8
   CDP-1,2-diisoheptadecanoylglycerol (15-methyl-hexadecanoyl, iso-C17) + L-serine → CMP + H+ + Phosphatidylserine (15-methyl-hexadecanoyl, iso-C17)  (cytoplasm)

102. isoheptadecanoyl-phosphatidylserine decarboxylase (PSDI17), EC 4.1.1.65
   H+ + Phosphatidylserine (15-methyl-hexadecanoyl, iso-C17) → CO2 + Phosphatidylethanolamine (15-methyl-hexadecanoyl, iso-C17)  (cytoplasm)

103. diacylglycerol kinase (n-C12:0) (DAGK120), EC 2.7.1.107
   1,2-Diacyl-sn-glycerol (didodecanoyl, n-C12:0) + ATP → ADP + H+ + 1,2-didodecanoyl-sn-glycerol 3-phosphate  (cytoplasm)
   Genes: Lactobacillus_reuteri_I49__.RAST.CDS.444

104. diacylglycerol kinase (n-C14:0) (DAGK140), EC 2.7.1.107
   1,2-Diacyl-sn-glycerol (ditetradecanoyl, n-C14:0) + ATP → ADP + H+ + 1,2-ditetradecanoyl-sn-glycerol 3-phosphate  (cytoplasm)
   Genes: Lactobacillus_reuteri_I49__.RAST.CDS.444

105. diacylglycerol kinase (n-C14:1) (DAGK141), EC 2.7.1.107
   1,2-Diacyl-sn-glycerol (ditetradec-7-enoyl, n-C14:1) + ATP → ADP + H+ + 1,2-ditetradec-7-enoyl-sn-glycerol 3-phosphate  (cytoplasm)
   Genes: Lactobacillus_reuteri_I49__.RAST.CDS.444

106. diacylglycerol kinase (n-C16:0) (DAGK160), EC 2.7.1.107
   1,2-Diacyl-sn-glycerol (dihexadecanoyl, n-C16:0) + ATP → ADP + H+ + 1,2-dihexadecanoyl-sn-glycerol 3-phosphate  (cytoplasm)
   Genes: Lactobacillus_reuteri_I49__.RAST.CDS.444

107. diacylglycerol kinase (n-C16:1) (DAGK161), EC 2.7.1.107
   1,2-Diacyl-sn-glycerol (dihexadec-9-enoyl, n-C16:1) + ATP → ADP + H+ + 1,2-dihexadec-9-enoyl-sn-glycerol 3-phosphate  (cytoplasm)
   Genes: Lactobacillus_reuteri_I49__.RAST.CDS.444

108. diacylglycerol kinase (n-C18:0) (DAGK180), EC 2.7.1.107
   1,2-Diacyl-sn-glycerol (dioctadecanoyl, n-C18:0) + ATP → ADP + H+ + 1,2-dioctadecanoyl-sn-glycerol 3-phosphate  (cytoplasm)
   Genes: Lactobacillus_reuteri_I49__.RAST.CDS.444

109. diacylglycerol kinase (n-C18:1) (DAGK181), EC 2.7.1.107
   1,2-Diacyl-sn-glycerol (dioctadec-11-enoyl, n-C18:1) + ATP → ADP + H+ + 1,2-dioctadec-11-enoyl-sn-glycerol 3-phosphate  (cytoplasm)
   Genes: Lactobacillus_reuteri_I49__.RAST.CDS.444

110. Glycerophosphodiester Phosphodiesterase (Glycerophosphocholine) (GPDDA1), EC 3.1.4.2, 3.1.4.46
   sn-Glycero-3-phosphocholine + H2O → Choline + Glycerol 3-phosphate + H+  (cytoplasm)
   Genes: Lactobacillus_reuteri_I49__.RAST.CDS.1687

111. anteisoheptadecanoyl-Diacylglycerol kinase (IAHDGK), EC 2.7.1.107
   1,2-Dianteisoheptadecanoyl-sn-glycerol + ATP → ADP + H+ + 1,2-dianteisoheptadecanoyl-sn-glycerol 3-phosphate (14-methyl-hexadecanoyl, anteiso-C17)  (cytoplasm)
   Genes: Lactobacillus_reuteri_I49__.RAST.CDS.444

112. anteisopentadecanoyl-Diacylglycerol kinase (IAPDGK), EC 2.7.1.107
   1,2-Dianteisopentadecanoyl-sn-glycerol + ATP → ADP + H+ + 1,2-dianteisopentadecanoyl-sn-glycerol 3-phosphate (12-methyl-tetradecanoyl, anteiso-C15)  (cytoplasm)
   Genes: Lactobacillus_reuteri_I49__.RAST.CDS.444

113. isoheptadecanoyl-Diacylglycerol kinase (IHDGK), EC 2.7.1.107
   1,2-Diisoheptadecanoyl-sn-glycerol + ATP → ADP + H+ + 1,2-diisoheptadecanoyl-sn-glycerol 3-phosphate (15-methyl-hexadecanoyl, iso-C17)  (cytoplasm)
   Genes: Lactobacillus_reuteri_I49__.RAST.CDS.444

114. isohexadecanoyl-Diacylglycerol kinase (IHXDGK), EC 2.7.1.107
   1,2-Diisohexadecanoyl-sn-glycerol + ATP → ADP + H+ + 1,2-diisohexadecanoyl-sn-glycerol 3-phosphate (14-methyl-pentadecanoyl, iso-C16)  (cytoplasm)
   Genes: Lactobacillus_reuteri_I49__.RAST.CDS.444

115. isopentadecanoyl-Diacylglycerol kinase (IPDGK), EC 2.7.1.107
   1,2-Diisopentadecanoyl-sn-glycerol + ATP → ADP + H+ + 1,2-diisopentadecanoyl-sn-glycerol 3-phosphate (13-methyl-tetradecanoyl, iso-C15)  (cytoplasm)
   Genes: Lactobacillus_reuteri_I49__.RAST.CDS.444

116. isotetradecanoyl-Diacylglycerol kinase (ITDGK), EC 2.7.1.107
   1,2-Diisotetradecanoyl-sn-glycerol + ATP → ADP + H+ + 1,2-diisotetradecanoyl-sn-glycerol 3-phosphate (12-methyl-tridecanoyl, iso-C14)  (cytoplasm)
   Genes: Lactobacillus_reuteri_I49__.RAST.CDS.444

117. Lysophospholipase L1 (2-acylglycerophosphoethanolamine, n-C12:0) (LPLIPAL1E120), EC 3.1.1.5
   1-Acyl-sn-glycero-3-phosphoethanolamine (n-C12:0) + H2O → laurate + sn-Glycero-3-phosphoethanolamine + H+  (cytoplasm)
   Genes: Lactobacillus_reuteri_I49__.RAST.CDS.1342

118. Glycerophosphodiester phosphodiesterase (Glycerophosphoethanolamine) (GPDDA2), EC 3.1.4.46
   sn-Glycero-3-phosphoethanolamine + H2O → Ethanolamine + Glycerol 3-phosphate + H+  (cytoplasm)
   Genes: Lactobacillus_reuteri_I49__.RAST.CDS.1687

119. Lysophospholipase L1 (2-acylglycerophosphoethanolamine, n-C14:0) (LPLIPAL1E140), EC 3.1.1.5
   1-Acyl-sn-glycero-3-phosphoethanolamine (n-C14:0) + H2O → sn-Glycero-3-phosphoethanolamine + H+ + tetradecanoate (n-C14:0)  (cytoplasm)
   Genes: Lactobacillus_reuteri_I49__.RAST.CDS.1342

120. Lysophospholipase L1 (2-acylglycerophosphoethanolamine, n-C14:1) (LPLIPAL1E141), EC 3.1.1.5
   1-Acyl-sn-glycero-3-phosphoethanolamine (n-C14:1) + H2O → sn-Glycero-3-phosphoethanolamine + H+ + tetradecenoate (n-C14:1)  (cytoplasm)
   Genes: Lactobacillus_reuteri_I49__.RAST.CDS.1342

121. Lysophospholipase L1 (2-acylglycerophosphoethanolamine, n-C16:0) (LPLIPAL1E160), EC 3.1.1.5
   1-Acyl-sn-glycero-3-phosphoethanolamine (n-C16:0) + H2O → sn-Glycero-3-phosphoethanolamine + H+ + Hexadecanoate (n-C16:0)  (cytoplasm)
   Genes: Lactobacillus_reuteri_I49__.RAST.CDS.1342

122. Lysophospholipase L1 (2-acylglycerophosphoethanolamine, n-C16:1) (LPLIPAL1E161), EC 3.1.1.5
   1-Acyl-sn-glycero-3-phosphoethanolamine (n-C16:1) + H2O → sn-Glycero-3-phosphoethanolamine + H+ + Hexadecenoate (n-C16:1)  (cytoplasm)
   Genes: Lactobacillus_reuteri_I49__.RAST.CDS.1342

123. Lysophospholipase L1 (2-acylglycerophosphoethanolamine, n-C18:0) (LPLIPAL1E180), EC 3.1.1.5
   1-Acyl-sn-glycero-3-phosphoethanolamine (n-C18:0) + H2O → sn-Glycero-3-phosphoethanolamine + H+ + octadecanoate (n-C18:0)  (cytoplasm)
   Genes: Lactobacillus_reuteri_I49__.RAST.CDS.1342

124. Lysophospholipase L1 (2-acylglycerophosphoethanolamine, n-C18:1) (LPLIPAL1E181), EC 3.1.1.5
   1-Acyl-sn-glycero-3-phosphoethanolamine (n-C18:1) + H2O → sn-Glycero-3-phosphoethanolamine + H+ + octadecenoate (n-C18:1)  (cytoplasm)
   Genes: Lactobacillus_reuteri_I49__.RAST.CDS.1342

125. Lysophospholipase L1 (2-acylglycerophosphoglycerol, n-C12:0) (LPLIPAL1G120), EC 3.1.1.5
   1-Acyl-sn-glycero-3-phosphoglycerol (n-C12:0) + H2O → laurate + Glycerophosphoglycerol + H+  (cytoplasm)
   Genes: Lactobacillus_reuteri_I49__.RAST.CDS.1342

126. Glycerophosphodiester phosphodiesterase (Glycerophosphoglycerol) (GPDDA4), EC 3.1.4.46
   Glycerophosphoglycerol + H2O → Glycerol 3-phosphate + Glycerol + H+  (cytoplasm)
   Genes: Lactobacillus_reuteri_I49__.RAST.CDS.1687

127. Lysophospholipase L1 (2-acylglycerophosphoglycerol, n-C14:0) (LPLIPAL1G140), EC 3.1.1.5
   1-Acyl-sn-glycero-3-phosphoglycerol (n-C14:0) + H2O → Glycerophosphoglycerol + H+ + tetradecanoate (n-C14:0)  (cytoplasm)
   Genes: Lactobacillus_reuteri_I49__.RAST.CDS.1342

128. Lysophospholipase L1 (2-acylglycerophosphoglycerol, n-C14:1) (LPLIPAL1G141), EC 3.1.1.5
   1-Acyl-sn-glycero-3-phosphoglycerol (n-C14:1) + H2O → Glycerophosphoglycerol + H+ + tetradecenoate (n-C14:1)  (cytoplasm)
   Genes: Lactobacillus_reuteri_I49__.RAST.CDS.1342

129. Lysophospholipase L1 (2-acylglycerophosphoglycerol, n-C16:0) (LPLIPAL1G160), EC 3.1.1.5
   1-Acyl-sn-glycero-3-phosphoglycerol (n-C16:0) + H2O → Glycerophosphoglycerol + H+ + Hexadecanoate (n-C16:0)  (cytoplasm)
   Genes: Lactobacillus_reuteri_I49__.RAST.CDS.1342

130. Lysophospholipase L1 (2-acylglycerophosphoglycerol, n-C16:1) (LPLIPAL1G161), EC 3.1.1.5
   1-Acyl-sn-glycero-3-phosphoglycerol (n-C16:1) + H2O → Glycerophosphoglycerol + H+ + Hexadecenoate (n-C16:1)  (cytoplasm)
   Genes: Lactobacillus_reuteri_I49__.RAST.CDS.1342

131. Lysophospholipase L1 (2-acylglycerophosphoglycerol, n-C18:0) (LPLIPAL1G180), EC 3.1.1.5
   1-Acyl-sn-glycero-3-phosphoglycerol (n-C18:0) + H2O → Glycerophosphoglycerol + H+ + octadecanoate (n-C18:0)  (cytoplasm)
   Genes: Lactobacillus_reuteri_I49__.RAST.CDS.1342

132. Lysophospholipase L1 (2-acylglycerophosphoglycerol, n-C18:1) (LPLIPAL1G181), EC 3.1.1.5
   1-Acyl-sn-glycero-3-phosphoglycerol (n-C18:1) + H2O → Glycerophosphoglycerol + H+ + octadecenoate (n-C18:1)  (cytoplasm)
   Genes: Lactobacillus_reuteri_I49__.RAST.CDS.1342

133. Lysophospholipase L2 (2-acylglycerophosphotidate, n-C12:0) (LPLIPAL2A120), EC 3.1.1.5
   2-dodecanoyl-sn-glycerol 3-phosphate + H2O → laurate + Glycerol 3-phosphate + 2 H+  (cytoplasm)
   Genes: Lactobacillus_reuteri_I49__.RAST.CDS.1342

134. Lysophospholipase L2 (2-acylglycerophosphotidate, n-C14:0) (LPLIPAL2A140), EC 3.1.1.5
   2-tetradecanoyl-sn-glycerol 3-phosphate + H2O → Glycerol 3-phosphate + 2 H+ + tetradecanoate (n-C14:0)  (cytoplasm)
   Genes: Lactobacillus_reuteri_I49__.RAST.CDS.1342

135. Lysophospholipase L2 (2-acylglycerophosphotidate, n-C14:1) (LPLIPAL2A141), EC 3.1.1.5
   2-tetradec-7-enoyl-sn-glycerol 3-phosphate + H2O → Glycerol 3-phosphate + 2 H+ + tetradecenoate (n-C14:1)  (cytoplasm)
   Genes: Lactobacillus_reuteri_I49__.RAST.CDS.1342

136. Lysophospholipase L2 (2-acylglycerophosphotidate, n-C16:0) (LPLIPAL2A160), EC 3.1.1.5
   2-hexadecanoyl-sn-glycerol 3-phosphate + H2O → Glycerol 3-phosphate + 2 H+ + Hexadecanoate (n-C16:0)  (cytoplasm)
   Genes: Lactobacillus_reuteri_I49__.RAST.CDS.1342

137. Lysophospholipase L2 (2-acylglycerophosphotidate, n-C16:1) (LPLIPAL2A161), EC 3.1.1.5
   2-hexadec-9-enoyl-sn-glycerol 3-phosphate + H2O → Glycerol 3-phosphate + 2 H+ + Hexadecenoate (n-C16:1)  (cytoplasm)
   Genes: Lactobacillus_reuteri_I49__.RAST.CDS.1342

138. Lysophospholipase L2 (2-acylglycerophosphotidate, n-C18:0) (LPLIPAL2A180), EC 3.1.1.5
   2-octadecanoyl-sn-glycerol 3-phosphate + H2O → Glycerol 3-phosphate + 2 H+ + octadecanoate (n-C18:0)  (cytoplasm)
   Genes: Lactobacillus_reuteri_I49__.RAST.CDS.1342

139. Lysophospholipase L2 (2-acylglycerophosphotidate, n-C18:1) (LPLIPAL2A181), EC 3.1.1.5
   2-octadec-11-enoyl-sn-glycerol 3-phosphate + H2O → Glycerol 3-phosphate + 2 H+ + octadecenoate (n-C18:1)  (cytoplasm)
   Genes: Lactobacillus_reuteri_I49__.RAST.CDS.1342

140. Lysophospholipase L2 (2-acylglycerophosphoethanolamine, n-C12:0) (LPLIPAL2E120), EC 3.1.1.5
   2-Acyl-sn-glycero-3-phosphoethanolamine (n-C12:0) + H2O → laurate + sn-Glycero-3-phosphoethanolamine + H+  (cytoplasm)
   Genes: Lactobacillus_reuteri_I49__.RAST.CDS.1342

141. Lysophospholipase L2 (2-acylglycerophosphoethanolamine, n-C14:0) (LPLIPAL2E140), EC 3.1.1.5
   2-Acyl-sn-glycero-3-phosphoethanolamine (n-C14:0) + H2O → sn-Glycero-3-phosphoethanolamine + H+ + tetradecanoate (n-C14:0)  (cytoplasm)
   Genes: Lactobacillus_reuteri_I49__.RAST.CDS.1342

142. Lysophospholipase L2 (2-acylglycerophosphoethanolamine, n-C14:1) (LPLIPAL2E141), EC 3.1.1.5
   2-Acyl-sn-glycero-3-phosphoethanolamine (n-C14:1) + H2O → sn-Glycero-3-phosphoethanolamine + H+ + tetradecenoate (n-C14:1)  (cytoplasm)
   Genes: Lactobacillus_reuteri_I49__.RAST.CDS.1342

143. Lysophospholipase L2 (2-acylglycerophosphoethanolamine, n-C16:0) (LPLIPAL2E160), EC 3.1.1.5
   2-Acyl-sn-glycero-3-phosphoethanolamine (n-C16:0) + H2O → sn-Glycero-3-phosphoethanolamine + H+ + Hexadecanoate (n-C16:0)  (cytoplasm)
   Genes: Lactobacillus_reuteri_I49__.RAST.CDS.1342

144. Lysophospholipase L2 (2-acylglycerophosphoethanolamine, n-C16:1) (LPLIPAL2E161), EC 3.1.1.5
   2-Acyl-sn-glycero-3-phosphoethanolamine (n-C16:1) + H2O → sn-Glycero-3-phosphoethanolamine + H+ + Hexadecenoate (n-C16:1)  (cytoplasm)
   Genes: Lactobacillus_reuteri_I49__.RAST.CDS.1342

145. Lysophospholipase L2 (2-acylglycerophosphoethanolamine, n-C18:0) (LPLIPAL2E180), EC 3.1.1.5
   2-Acyl-sn-glycero-3-phosphoethanolamine (n-C18:0) + H2O → sn-Glycero-3-phosphoethanolamine + H+ + octadecanoate (n-C18:0)  (cytoplasm)
   Genes: Lactobacillus_reuteri_I49__.RAST.CDS.1342

146. Lysophospholipase L2 (2-acylglycerophosphoethanolamine, n-C18:1) (LPLIPAL2E181), EC 3.1.1.5
   2-Acyl-sn-glycero-3-phosphoethanolamine (n-C18:1) + H2O → sn-Glycero-3-phosphoethanolamine + H+ + octadecenoate (n-C18:1)  (cytoplasm)
   Genes: Lactobacillus_reuteri_I49__.RAST.CDS.1342

147. Lysophospholipase L2 (2-acylglycerophosphoglycerol, n-C12:0) (LPLIPAL2G120), EC 3.1.1.5
   2-Acyl-sn-glycero-3-phosphoglycerol (n-C12:0) + H2O → laurate + Glycerophosphoglycerol + H+  (cytoplasm)
   Genes: Lactobacillus_reuteri_I49__.RAST.CDS.1342

148. Lysophospholipase L2 (2-acylglycerophosphoglycerol, n-C14:0) (LPLIPAL2G140), EC 3.1.1.5
   2-Acyl-sn-glycero-3-phosphoglycerol (n-C14:0) + H2O → Glycerophosphoglycerol + H+ + tetradecanoate (n-C14:0)  (cytoplasm)
   Genes: Lactobacillus_reuteri_I49__.RAST.CDS.1342

149. Lysophospholipase L2 (2-acylglycerophosphoglycerol, n-C14:1) (LPLIPAL2G141), EC 3.1.1.5
   2-Acyl-sn-glycero-3-phosphoglycerol (n-C14:1) + H2O → Glycerophosphoglycerol + H+ + tetradecenoate (n-C14:1)  (cytoplasm)
   Genes: Lactobacillus_reuteri_I49__.RAST.CDS.1342

150. Lysophospholipase L2 (2-acylglycerophosphoglycerol, n-C16:0) (LPLIPAL2G160), EC 3.1.1.5
   2-Acyl-sn-glycero-3-phosphoglycerol (n-C16:0) + H2O → Glycerophosphoglycerol + H+ + Hexadecanoate (n-C16:0)  (cytoplasm)
   Genes: Lactobacillus_reuteri_I49__.RAST.CDS.1342

151. Lysophospholipase L2 (2-acylglycerophosphoglycerol, n-C16:1) (LPLIPAL2G161), EC 3.1.1.5
   2-Acyl-sn-glycero-3-phosphoglycerol (n-C16:1) + H2O → Glycerophosphoglycerol + H+ + Hexadecenoate (n-C16:1)  (cytoplasm)
   Genes: Lactobacillus_reuteri_I49__.RAST.CDS.1342

152. Lysophospholipase L2 (2-acylglycerophosphoglycerol, n-C18:0) (LPLIPAL2G180), EC 3.1.1.5
   2-Acyl-sn-glycero-3-phosphoglycerol (n-C18:0) + H2O → Glycerophosphoglycerol + H+ + octadecanoate (n-C18:0)  (cytoplasm)
   Genes: Lactobacillus_reuteri_I49__.RAST.CDS.1342

153. Lysophospholipase L2 (2-acylglycerophosphoglycerol, n-C18:1) (LPLIPAL2G181), EC 3.1.1.5
   2-Acyl-sn-glycero-3-phosphoglycerol (n-C18:1) + H2O → Glycerophosphoglycerol + H+ + octadecenoate (n-C18:1)  (cytoplasm)
   Genes: Lactobacillus_reuteri_I49__.RAST.CDS.1342

154. Malonyl-ACP synthase (MALACPS)
   Acetoacetyl-ACP + CO2 + CoA → Acetyl-CoA + H+ + Malonyl-[acyl-carrier protein]  (cytoplasm)

155. apolipoprotein N acyl transferase (APAT), EC 2.3.1.-
   Acetyl-CoA + H2O + 2,3,4,5-Tetrahydrodipicolinate ⇌ N Acetyl L 2 amino 6 oxopimelate + CoA  (cytoplasm)
   Genes: Lactobacillus_reuteri_I49__.RAST.CDS.335